One subsystem of 161899.3 (emmamglass/ProbioticsAndWomensHealth), a genome-scale metabolic model of Corynebacterium singulare: 13 reactions and 12 genes.
The model file names no subsystems; reactions are grouped by the subsystem or pathway that their identifiers have in BiGG, VMH, KEGG or MetaCyc, so a group may be only a fragment of its pathway.
Identifiers like csx:CSING_11595 are KEGG genes, often of other species, which seem to stand in for this genome's matching genes.

- Pantoate + NADP ⇌ 2-Dehydropantoate + NADPH + H+ in the cytosol. (R)-Pantoate:NADP+ 2-oxidoreductase (EC 1.1.1.169), encoded by csx:CSING_11595.
- H2O + 3-Methyl-2-oxobutanoate + 5-10-Methylenetetrahydrofolate ⇌ Tetrahydrofolate + 2-Dehydropantoate in the cytosol. 3-CH3-2-OXOBUTANOATE-OH-CH3-XFER-RXN (EC 2.1.2.11), encoded by csx:CSING_10420.
- apo-ACP + CoA ⇌ Adenosine 3-5-bisphosphate + ACP in the cytosol. CoA:apo-[acyl-carrier-protein] pantetheinephosphotransferase (EC 2.7.8.-, 2.7.8.7), encoded by csx:CSING_10725.
- Pantetheine + ATP ⇌ Phosphopantetheine + ADP + H+ in the cytosol. ATP:pantothenate 4'-phosphotransferase (EC 2.7.1.33, 2.7.1.34), encoded by csx:CSING_05105.
- ATP + Phosphopantetheine → Dephospho-CoA + PPi in the cytosol. Pantetheine-Phosphate Adenylyltransferase (EC 2.7.7.3), encoded by csx:CSING_06480.
- ATP + Dephospho-CoA → ADP + CoA + H+ in the cytosol. Dephospho-Coa Kinase (EC 2.7.1.24), encoded by csx:CSING_07515.
- ATP + PAN ⇌ ADP + H+ + 4-phosphopantothenate in the cytosol. ATP:pantothenate 4'-phosphotransferase (EC 2.7.1.33), encoded by csx:CSING_05105.
- 4-phosphopantothenate + L-Cysteine + CTP → PPi + CMP + 2 H+ + (R)-4'-Phosphopantothenoyl-L-cysteine in the cytosol. (R)-4'-Phosphopantothenate:L-Cysteine Ligase (EC 6.3.2.5), encoded by csx:CSING_06565.
- (R)-4'-Phosphopantothenoyl-L-cysteine + H+ → Phosphopantetheine + CO2 in the cytosol. N-[(R)-4'-Phosphopantothenoyl]-L-cysteine carboxy-lyase (EC 4.1.1.36), encoded by csx:CSING_06565.
- N-Pantothenoylcysteine + ATP ⇌ ADP + H+ + (R)-4'-Phosphopantothenoyl-L-cysteine in the cytosol. ATP:pantothenate 4'-phosphotransferase (EC 2.7.1.33), encoded by csx:CSING_05105.
- 2 Pyruvate + H+ → CO2 + ALCTT in the cytosol. Acetolactate Synthase (EC 2.2.1.6), encoded by csx:CSING_03635 or csx:CSING_06180 or csx:CSING_06175.
- ALCTT + NADPH + H+ ⇌ 2,3-Dihydroxy-isovalerate + NADP in the cytosol. 2,3-Dihydroxy-3-Methylbutanoate:Nadp+ Oxidoreductase (Isomerizing) (EC 1.1.1.86), encoded by csx:CSING_06185.
- 2,3-Dihydroxy-isovalerate → H2O + 3-Methyl-2-oxobutanoate in the cytosol. 2,3-Dihydroxy-3-methylbutanoate hydro-lyase (EC 4.2.1.9), encoded by csx:CSING_06165.

Subsystem: Pantothenate and CoA biosynthesis